Lipopolysaccharide biosynthesis in Subdoligranulum variabile DSM 15176
Subsystem of Subdoligranulum_variabile_DSM_15176_kbase_refined (hzauzqy/Exogenous-Nutrients), a genome-scale metabolic model of Subdoligranulum variabile DSM 15176. It holds 3 reactions and 4 genes.

1. 3-deoxy-manno-octulosonate-8-phosphatase (KDOPP), EC 3.1.3.45
   H2O + 3-Deoxy-D-manno-octulosonate 8-phosphate -> 3-Deoxy-D-manno-2-octulosonate + phosphate  (cytosol)
   Genes: Subdoligranulum_variabile_DSM_15176.fna_assembly.RAST.CDS.2885

2. 3-deoxy-manno-octulosonate cytidylyltransferase (KDOCT2), EC 2.7.7.38
   CTP + 3-Deoxy-D-manno-2-octulosonate -> CMP-3-deoxy-D-manno-octulosonate + Diphosphate  (cytosol)
   Genes: Subdoligranulum_variabile_DSM_15176.fna_assembly.RAST.CDS.2883

3. dTDP-4-dehydrorhamnose reductase, reversible (TDPDRRr)
   dTDP-4-dehydro-6-deoxy-L-mannose(2-) + H+ + NADPH <-> dTDP-L-rhamnose + NADP+  (cytosol)
   Genes: Subdoligranulum_variabile_DSM_15176.fna_assembly.RAST.CDS.2082 or Subdoligranulum_variabile_DSM_15176.fna_assembly.RAST.CDS.2999